Pathway: Naphthalene degradation - Klebsiella pneumoniae subsp. pneumoniae HS11286
KEGG pathway kpm00626
Organism: Klebsiella pneumoniae subsp. pneumoniae HS11286 (Prokaryotes > Bacteria > Enterobacteria > Klebsiella)
Genes are placed on KEGG's reference pathway by orthology. The organism may not use every step.
Class: Metabolism > Xenobiotics biodegradation and metabolism

[Reactions]
* 1-Hydroxymethylnaphthalene => 1-Naphthaldehyde. 1-Hydroxymethylnaphthalene + NAD+ <=> 1-Naphthaldehyde + NADH + H+ (R06917, EC 1.1.1.1). Catalysed by alcohol dehydrogenase: KPHS_00580; S-(hydroxymethyl)glutathione dehydrogenase / alcohol dehydrogenase: KPHS_29300; acetaldehyde dehydrogenase / alcohol dehydrogenase: KPHS_31950; alcohol dehydrogenase, propanol-preferring: KPHS_28230.
* (2-Naphthyl)methanol => 2-Naphthaldehyde. (2-Naphthyl)methanol + NAD+ <=> 2-Naphthaldehyde + NADH + H+ (R06927, EC 1.1.1.1). Catalysed by alcohol dehydrogenase: KPHS_00580; S-(hydroxymethyl)glutathione dehydrogenase / alcohol dehydrogenase: KPHS_29300; acetaldehyde dehydrogenase / alcohol dehydrogenase: KPHS_31950; alcohol dehydrogenase, propanol-preferring: KPHS_28230.
